Retinol metabolism in Ligilactobacillus ruminis
Subsystem of Lactobacillus ruminis strain ATCC 27780 (Tjmoutinho/Lactobacillus), a genome-scale metabolic model of Ligilactobacillus ruminis. It holds 4 reactions and 4 genes.
The model file names no subsystems; reactions are grouped by the subsystem or pathway that their identifiers have in BiGG, VMH, KEGG or MetaCyc, so a group may be only a fragment of its pathway.

reaction | equation | compartment | EC | gene rule | PMID
rxn01701_c: Palmitoyl-CoA:retinol O-acyltransferase | Palmitoyl-CoA + Retinol ⇌ CoA + Retinol palmitate | cytosol | 2.3.1.76 | 1623_._10_._peg_._1954 | -
rxn06160_c: Acyl-CoA:retinol O-acyltransferase | Retinol + Acyl-CoA ⇌ CoA + H+ + Retinyl ester | cytosol | 2.3.1.76 | 1623_._10_._peg_._1954 | -
rxn01530_c: Retinol:NAD+ oxidoreductase | NAD + Retinol ⇌ NADH + H+ + Retinal | cytosol | 1.1.1.1, 1.1.1.105 | 1623_._10_._peg_._200 or 1623_._10_._peg_._2134 or 1623_._10_._peg_._858 | -
rxn11892_c: Palmitoyl-CoA:retinol O-acyltransferase | Palmitoyl-CoA + 11-cis-Retinol ⇌ CoA + 11-cis-Retinyl palmitate | cytosol | 2.3.1.76 | 1623_._10_._peg_._1954 | -